One subsystem of KBase model GCF_000175095.2, a genome-scale metabolic model of Nitrosomonas sp. AL212: 10 reactions.
The model file names no subsystems; reactions are grouped by the subsystem or pathway that their identifiers have in BiGG, VMH, KEGG or MetaCyc, so a group may be only a fragment of its pathway.

1. LPS heptose kinase I (LPS core synthesis)
   ATP + heptosyl-heptosyl-kdo2-lipidA -> ADP + 4 H+ + phospho-heptosyl-heptosyl-kdo2-lipidA  (cytosol)

2. heptosyltransferase III (LPS core synthesis)
   ADP-L-glycero-D-manno-heptose + phospho-heptosyl-heptosyl-kdo2-lipidA -> ADP + heptosyl-phospho-heptosyl-heptosyl-kdo2-lipidA  (cytosol)

3. LPS heptose kinase II (LPS core synthesis)
   ATP + heptosyl-phospho-heptosyl-heptosyl-kdo2-lipidA -> ADP + H+ + phospho-heptosyl-phospho-heptosyl-heptosyl-kdo2-lipidA  (cytosol)

4. 3-deoxy-D-manno-octulosonic acid transferase III (LPS core biosynthesis)
   CMP-KDO + phospho-heptosyl-phospho-heptosyl-heptosyl-kdo2-lipidA -> CMP + H+ + kdo-phospho-heptosyl-phospho-heptosyl-heptosyl-kdo2-lipidA  (cytosol)

5. rhamnosyltransferase I (LPS core biosynthesis)
   4 H+ + dTDP-rhamnose + kdo-phospho-heptosyl-phospho-heptosyl-heptosyl-kdo2-lipidA -> dTDP + inner core oligosaccharide lipid A  (cytosol)

6. glucosyltransferase I (LPS core synthesis)
   UDP-glucose + inner core oligosaccharide lipid A -> UDP + 4 H+ + glucosyl-inner core oligosaccharide lipid A  (cytosol)

7. galactosyltransferase I (LPS core synthesis)
   UDP-glucose + glucosyl-inner core oligosaccharide lipid A -> UDP + galactosyl-glucosyl-inner core oligosaccharide lipid A  (cytosol)

8. glucosyltransferase II (LPS core synthesis)
   UDP-glucose + galactosyl-glucosyl-inner core oligosaccharide lipid A -> UDP + glucosyl-galactosyl-glucosyl-inner core oligosaccharide lipid A  (cytosol)

9. glucosyltransferase III (LPS core synthesis)
   UDP-glucose + glucosyl-galactosyl-glucosyl-inner core oligosaccharide lipid A -> UDP + glucosyl-glucosyl-galactosyl-glucosyl-inner core oligosaccharide lipid A  (cytosol)

10. heptosyltransferase IV (LPS core synthesis)
   ADP-L-glycero-D-manno-heptose + glucosyl-glucosyl-galactosyl-glucosyl-inner core oligosaccharide lipid A -> ADP + core oligosaccharide lipid A  (cytosol)

Subsystem: Lipopolysaccharide Biosynthesis / Recycling